Olsenella_uli_DSM_7084_SEED_model (Waschina/gapseqEval): Folate biosynthesis
Organism: Olsenella uli DSM 7084
8 reactions and 5 genes.
The model file names no subsystems; reactions are grouped by the subsystem or pathway that their identifiers have in BiGG, VMH, KEGG or MetaCyc, so a group may be only a fragment of its pathway.

reaction | equation | compartment | EC | gene rule | PMID
rxn02201_c0: 2 amino 4 hydroxy 6 hydroxymethyl 7 8 dihydropteridine diphosphate 4 aminobenzoate 2 amino 4 hydroxydihydropteridine 6 methenyltransferase | ABEE + 2-Amino-4-hydroxy-6-hydroxymethyl-7-8-dihydropteridinediphosphate → PPi + H+ + Dihydropteroate | cytosol_0 | 2.5.1.15 | fig|633147.4.peg.100 or fig|633147.4.peg.857 | -
rxn02200_c0: 2 amino 4 hydroxy 6 hydroxymethyl 7 8 dihydropteridine 4 aminobenzoate 2 amino 4 hydroxydihydropteridine 6 methenyltransferase | ABEE + 6-hydroxymethyl dihydropterin ⇌ H2O + Dihydropteroate | cytosol_0 | 2.5.1.15 | fig|633147.4.peg.100 or fig|633147.4.peg.857 | -
rxn01603_c0: 7,8-dihydropteroate:L-glutamate ligase (ADP-forming) | ATP + L-Glutamate + Dihydropteroate → ADP + Phosphate + H+ + Dihydrofolate | cytosol_0 | 6.3.2.12, 6.3.2.17 | fig|633147.4.peg.804 and fig|633147.4.peg.804 | -
rxn00302_c0: GTP 8 9 hydrolase | H2O + GTP → Formamidopyrimidine nucleoside triphosphate | cytosol_0 | 3.5.4.16 | fig|633147.4.peg.99 or fig|633147.4.peg.1751 | -
rxn03419_c0: formamidopyrimidine nucleoside triphosphate amidohydrolase | H2O + Formamidopyrimidine nucleoside triphosphate ⇌ Formate + H+ + 2,5-Diaminopyrimidine nucleoside triphosphate | cytosol_0 | 3.5.4.16 | fig|633147.4.peg.99 or fig|633147.4.peg.1751 | -
rxn03421_c0: 2 5 Diaminopyrimidine nucleoside triphosphate mutase | 2,5-Diaminopyrimidine nucleoside triphosphate ⇌ 2,5-Diamino-6-(5'-triphosphoryl-3',4'-trihydroxy-2'-oxopentyl)- amino-4-oxopyrimidine | cytosol_0 | 3.5.4.16 | fig|633147.4.peg.99 or fig|633147.4.peg.1751 | -
rxn03174_c0: 2 Amino 4 hydroxy 6 erythro 1 2 3 trihydroxypropyl dihydropteridine triphosphate hydrolase | 2,5-Diamino-6-(5'-triphosphoryl-3',4'-trihydroxy-2'-oxopentyl)- amino-4-oxopyrimidine → H2O + 7,8-Dihydroneopterin 3'-triphosphate | cytosol_0 | 3.5.4.16 | fig|633147.4.peg.99 or fig|633147.4.peg.1751 | -
rxn00689_c0: Tetrahydrofolate:L-glutamate gamma-ligase (ADP-forming) | ATP + L-Glutamate + Tetrahydrofolate → ADP + Phosphate + H+ + THF-L-glutamate | cytosol_0 | 6.3.2.17 | fig|633147.4.peg.804 and fig|633147.4.peg.804 | -